Vitamin B6 metabolism in Escherichia coli P0304816 7
Subsystem of AGORA2 Escherichia coli P0304816 7, a genome-scale metabolic model of Escherichia coli P0304816 7, version 2.01. It holds 14 reactions and 14 genes.

reaction | equation | compartment | EC | gene rule | PMID
Erythrose 4-phosphate dehydrogenase | D-Erythrose 4-phosphate + Water + Nicotinamide adenine dinucleotide <-> 4-Phospho-D-erythronate + 2 proton + Nicotinamide adenine dinucleotide - reduced | cytosol | 1.2.1.72 | 1116183.3.1493.peg | -
Erythronate 4-phosphate (4per) dehydrogenase | 4-Phospho-D-erythronate + Nicotinamide adenine dinucleotide <-> proton + Nicotinamide adenine dinucleotide - reduced + 2-Oxo-3-hydroxy-4-phosphobutanoate | cytosol | 1.1.1.290 | 1116183.3.1041_4.peg or 1116183.3.2461_3.peg | -
O-Phospho-4-hydroxy-L-threonine:2-oxoglutarate aminotransferase | L-glutamate + 2-Oxo-3-hydroxy-4-phosphobutanoate <-> 2-Oxoglutarate + O-Phospho-4-hydroxy-L-threonine | cytosol | 2.6.1.52 | 1116183.3.851.peg | -
4-Hydroxy-L-threonine synthase | Water + O-Phospho-4-hydroxy-L-threonine -> 4-Hydroxy-L-threonine + hydrogenphosphate | cytosol | 4.2.3.1 | ECP03048167_RS24805 | -
NAD-dependent threonine 4-phosphate dehydrogenase | Nicotinamide adenine dinucleotide + O-Phospho-4-hydroxy-L-threonine <-> 2-Amino-3-oxo-4-phosphonooxybutyrate + proton + Nicotinamide adenine dinucleotide - reduced | cytosol | 1.1.1.262 | 1116183.3.17_6.peg | -
4-hydroxythreonine-4-phosphate dehydrogenase | 2-Amino-3-oxo-4-phosphonooxybutyrate + proton -> 3-Amino-2-oxopropyl phosphate + Carbon dioxide | cytosol | 1.1.1.262 | - | -
pyridoxine 5-phosphate synthase | 3-Amino-2-oxopropyl phosphate + 1-deoxy-D-xylulose 5-phosphate -> 2 Water + proton + Pyridoxine 5-phosphate + hydrogenphosphate | cytosol | 2.6.99.2 | 1116183.3.2763.peg | -
Pyridoxine 5-Phosphate Oxidase | O2 + Pyridoxine 5-phosphate -> Hydrogen peroxide + Pyridoxal 5-phosphate | cytosol | 1.4.3.5 | 1116183.3.1740.peg | -
Pyridoxal 5-Phosphate Phosphatase | Water + Pyridoxal 5-phosphate -> hydrogenphosphate + Pyridoxal | cytosol | 3.1.3.74 | 1116183.3.2544_16.peg | -
Pyridoxal Kinase | ATP + Pyridoxal -> ADP + proton + Pyridoxal 5-phosphate | cytosol | 2.7.1.35 | 1116183.3.1738_11.peg or 1116183.3.2616_11.peg | -
pyridoxine 5-phosphate oxidase (anaerboic | Nicotinamide adenine dinucleotide + Pyridoxine 5-phosphate -> proton + Nicotinamide adenine dinucleotide - reduced + Pyridoxal 5-phosphate | cytosol | 1.4.3.5 | - | -
Pyridoxamine Kinase | ATP + Pyridoxamine -> ADP + proton + Pyridoxamine 5-phosphate | cytosol | 2.7.1.35 | ECP03048167_RS08860 or ECP03048167_RS13325 | -
Pyridoxamine 5-Phosphate Oxidase | Water + O2 + Pyridoxamine 5-phosphate -> Hydrogen peroxide + Ammonium + Pyridoxal 5-phosphate | cytosol | 1.4.3.5 | ECP03048167_RS08870 | -
Pyridoxine Kinase | ATP + Pyridoxine -> ADP + proton + Pyridoxine 5-phosphate | cytosol | 2.7.1.35 | ECP03048167_RS13325 or ECP03048167_RS08860 | -

Genes: ECP03048167_RS24805, 1116183.3.1493.peg, 1116183.3.851.peg, 1116183.3.1740.peg, 1116183.3.2763.peg, 1116183.3.1041_4.peg, 1116183.3.2461_3.peg, 1116183.3.17_6.peg, ECP03048167_RS08870, ECP03048167_RS08860, ECP03048167_RS13325, 1116183.3.1738_11.peg, 1116183.3.2616_11.peg, 1116183.3.2544_16.peg